# De Novo Triacylglycerol Biosynthesis TG(24:0/20:4(5Z,8Z,11Z,14Z)/22:6(4Z,7Z,10Z,13Z,16Z,19Z)) (SMP0153974)

Organism: Bos taurus
Category: Metabolite Pathway / Metabolic
Propagated by homology from SMP0020449

## Summary
A triglyceride (TG, triacylglycerol, TAG, or triacylglyceride) is an ester derived from glycerol and three fatty acids. Triglycerides are the main constituents of body fat in humans and other animals, as well as vegetable fat. They are also present in the blood to enable the bidirectional transference of adipose fat and blood glucose from the liver, and are a major component of human skin oils. (Wikipedia) De novo biosynthesis of triglycerides is also known as the phosphatidic acid pathway, and it is mainly associated with the liver and adipose tissue. All membrane-localized enzymes are coloured dark green in the image. First, dihydroxyacetone phosphate (or glycerone phosphate) from glycolysis is used by the cytosolic enzyme glycerol-3-phosphate dehydrogenase [NAD(+)] to synthesize sn-glycerol 3-phosphate. Second, the mitochondrial outer membrane enzyme glycerol-3-phosphate acyltransferase esterifies an acyl-group to the sn-1 position of sn-glycerol 3-phosphate to form 1-acyl-sn-glycerol 3-phosphate (lysophosphatidic acid or LPA). The next three steps are localized to the endoplasmic reticulum membrane. The enzyme 1-acyl-sn-glycerol-3-phosphate acyltransferase converts LPA into phosphatidic acid (1,2-diacyl-sn-glycerol 3-phosphate) by esterifying an acyl-group to the sn-2 position of the glycerol backbone. Next, magnesium-dependent phosphatidate phosphatase catalyzes the conversion of phosphatidic acid into diacylglycerol. Last, the enzyme diacylglycerol O-acyltransferase synthesizes triacylglycerol from diacylglycerol and a fatty acyl-CoA.

## Proteins
Glycerol-3-phosphate dehydrogenase [NAD(+)], cytoplasmic (GPD1, Q5EA88)

## Metabolites
Arachidonyl-CoA; Coenzyme A; DG(24:0/20:4(5Z,8Z,11Z,14Z)/0:0); Dihydroxyacetone phosphate; Docosahexaenoyl-CoA; Glycerol 3-phosphate; Hydrogen Ion; LysoPA(24:0/0:0); NAD; NADH; PA(24:0/20:4(5Z,8Z,11Z,14Z)); Phosphate; Tetracosanoyl-CoA  ; TG(24:0/20:4(5Z,8Z,11Z,14Z)/22:6(4Z,7Z,10Z,13Z,16Z,19Z)); Water

## Reactions among these elements
1. Dihydroxyacetone phosphate + NADH => Glycerol 3-phosphate + NAD; enzyme: Glycerol-3-phosphate dehydrogenase [NAD(+)], cytoplasmic (GPD1)
2. Tetracosanoyl-CoA   + Glycerol 3-phosphate => Coenzyme A + LysoPA(24:0/0:0); enzyme: Glycerol-3-phosphate acyltransferase (GNPAT)
3. LysoPA(24:0/0:0) + Arachidonyl-CoA => Coenzyme A + PA(24:0/20:4(5Z,8Z,11Z,14Z)); enzyme: 1-Acyl-sn-glycerol-3-phosphate acyltransferase
4. PA(24:0/20:4(5Z,8Z,11Z,14Z)) + Water => DG(24:0/20:4(5Z,8Z,11Z,14Z)/0:0) + Phosphate; enzyme: Phosphatidate phosphatase
5. DG(24:0/20:4(5Z,8Z,11Z,14Z)/0:0) + Docosahexaenoyl-CoA => TG(24:0/20:4(5Z,8Z,11Z,14Z)/22:6(4Z,7Z,10Z,13Z,16Z,19Z)) + Coenzyme A; enzyme: Diacylglycerol O-acyltransferase

## References
PMID 16305752, PMID 16276094, PMID 11860120, PMID 19393038, PMID 11827942, PMID 12077321